Starch and sucrose metabolism in Cyanobium gracile (strain ATCC 27147 / PCC 6307)
Subsystem of Path2Models BMID000000142603, a genome-scale metabolic model of Cyanobium gracile (strain ATCC 27147 / PCC 6307). It holds 22 reactions and 22 genes.
The model assigns no subsystems; reactions are grouped by the KEGG pathway of their KEGG reaction, so a group may be only a fragment of its pathway. Arrows are two-way because the pipeline did not curate directions.

1. cellobiose glucohydrolase (MNXR14507_i), EC 3.2.1.21
   H2O + cellobiose ⇌ 2 beta-D-glucose  (intracellular)
   Genes: Cyagr_0867 or Cyagr_2947

2. 1,4-beta-D-Glucan glucohydrolase (MNXR35780_i), EC 3.2.1.21
   H2O + Cellulose ⇌ beta-D-glucose + Cellulose  (intracellular)
   Genes: Cyagr_0867 or Cyagr_2947

3. UDP-glucose:glycogen 4-alpha-D-glucosyltransferase (MNXR59419_i), EC 2.4.1.12
   UDP + Cellulose ⇌ UDP-D-glucose(2-) + Cellulose  (intracellular)
   Genes: Cyagr_1006 or Cyagr_2691

4. UDP-glucose:NAD+ 6-oxidoreductase (MNXR24865_i), EC 1.1.1.22
   H2O + UDP-D-glucose(2-) + 2 NAD(+) ⇌ 3 H(+) + 2 NADH(2-) + UDP-alpha-D-glucuronate(3-)  (intracellular)
   Genes: Cyagr_2148

5. UDP-glucuronate 4-epimerase (MNXR5459_i), EC 5.1.3.6
   UDP-alpha-D-galacturonate ⇌ UDP-alpha-D-glucuronate(3-)  (intracellular)
   Genes: Cyagr_2146

6. UDP-glucose:D-fructose-6-phosphate 2-alpha-D-glucosyltransferase (MNXR56359_i), EC 2.4.1.14
   H(+) + sucrose 6(F)-phosphate(2-) + UDP ⇌ UDP-D-glucose(2-) + beta-D-fructofuranose 6-phosphate(2-)  (intracellular)
   Genes: Cyagr_0980

7. alpha-D-Glucose 6-phosphate ketol-isomerase (MNXR35757_i), EC 5.3.1.9
   beta-D-fructofuranose 6-phosphate(2-) ⇌ alpha-D-glucose 6-phosphate(2-)  (intracellular)
   Genes: Cyagr_0585

8. alpha-D-Glucose 1-phosphate 1,6-phosphomutase (MNXR34277_i), EC 5.4.2.10, 5.4.2.2, 5.4.2.5, 5.4.2.6, 5.4.2.8
   alpha-D-glucose 6-phosphate(2-) ⇌ alpha-D-glucose 1-phosphate(2-)  (intracellular)
   Genes: Cyagr_1550

9. CTP:alpha-D-glucose-1-phosphate cytidylyltransferase (MNXR33817_i), EC 2.7.7.33
   H(+) + diphosphate(3-) + CDP-D-glucose(2-) ⇌ H(+) + CTP(3-) + alpha-D-glucose 1-phosphate(2-)  (intracellular)
   Genes: Cyagr_2193

10. ATP:alpha-D-glucose-1-phosphate adenylyltransferase (MNXR33815_i), EC 2.7.7.27
   H(+) + ATP + alpha-D-glucose 1-phosphate(2-) ⇌ diphosphate(3-) + ADP-D-glucose  (intracellular)
   Genes: Cyagr_0518

11. ADP-glucose:1,4-alpha-D-glucan 4-alpha-D-glucosyltransferase (MNXR59368_i), EC 2.4.1.21
   linear maltodextrin + ADP ⇌ ADP-D-glucose + linear maltodextrin  (intracellular)
   Genes: Cyagr_0356

12. 1,4-alpha-D-Glucan:1,4-alpha-D-glucan 6-alpha-D-(1,4-alpha-D-glucano)-transferase (MNXR59322_i), EC 2.4.1.18
   linear maltodextrin ⇌ starch  (intracellular)
   Genes: Cyagr_0114

13. 1,4-alpha-D-Glucan glucanohydrolase (MNXR14946_i), EC 3.2.1.1
   starch ⇌ starch + H2O  (intracellular)
   Genes: Cyagr_1474

14. 1,4-alpha-D-Glucan:orthophosphate alpha-D-glucosyltransferase (MNXR59323_i), EC 2.4.1.1
   linear maltodextrin + alpha-D-glucose 1-phosphate(2-) ⇌ starch + phosphate  (intracellular)
   Genes: Cyagr_2171

15. R09995 (MNXR61295_i)
   alpha,alpha-trehalose ⇌ starch  (intracellular)
   Genes: Cyagr_2796 or Cyagr_3006

16. 1,4-alpha-D-Glucan:1,4-alpha-D-glucan 4-alpha-D-glycosyltransferase (MNXR59801_i), EC 2.4.1.25
   maltose ⇌ D-glucopyranose + linear maltodextrin  (intracellular)
   Genes: Cyagr_0230

17. Sucrose:1,4-alpha-D-glucan 4-alpha-D-glucosyltransferase (MNXR59287_i), EC 2.4.1.4
   sucrose + linear maltodextrin ⇌ beta-D-fructofuranose + linear maltodextrin  (intracellular)
   Genes: Cyagr_0977

18. ATP:D-fructose 6-phosphotransferase (MNXR35952_i), EC 2.7.1.1, 2.7.1.4
   H(+) + ADP + beta-D-fructofuranose 6-phosphate(2-) ⇌ beta-D-fructofuranose + ATP  (intracellular)
   Genes: Cyagr_0978

19. ATP:alpha-D-glucose 6-phosphotransferase (MNXR14890_i), EC 2.7.1.1, 2.7.1.2
   H(+) + alpha-D-glucose 6-phosphate(2-) + ADP ⇌ ATP + alpha-D-glucose  (intracellular)
   Genes: Cyagr_0133 or Cyagr_0391

20. D-Glucoside glucohydrolase (MNXR59493_i), EC 3.2.1.21
   H2O + D-glucoside ⇌ a primary alcohol + alpha-D-glucose  (intracellular)
   Genes: Cyagr_0867 or Cyagr_2947

21. maltose glucohydrolase (MNXR14508_i), EC 3.2.1.20
   maltose + H2O ⇌ 2 alpha-D-glucose  (intracellular)
   Genes: Cyagr_0230

22. alpha-D-Glucose 6-phosphate phosphohydrolase (MNXR14892_i), EC 3.1.3.9
   H2O + alpha-D-glucose 6-phosphate(2-) ⇌ phosphate + alpha-D-glucose  (intracellular)
   Genes: Cyagr_0133 or Cyagr_0391

Genes: Cyagr_0585, Cyagr_1550, Cyagr_0133, Cyagr_0391, Cyagr_2148, Cyagr_0978, Cyagr_0867, Cyagr_2947, Cyagr_1006, Cyagr_2691, Cyagr_0980, Cyagr_2193, Cyagr_2146, Cyagr_0518, Cyagr_0114, Cyagr_1474, Cyagr_2171, Cyagr_0230, Cyagr_0977, Cyagr_0356, Cyagr_2796, Cyagr_3006